Transport, Outer Membrane in an organism or community that the file does not name
Subsystem of lane121s003963_shovill (franciscozorrilla/soil_auxo), a genome-scale metabolic model of an organism or community that the file does not name. It holds 13 reactions and 1 gene.
The model file names no subsystems; reactions are grouped by the subsystem or pathway that their identifiers have in BiGG, VMH, KEGG or MetaCyc, so a group may be only a fragment of its pathway.

1. 1,4-alpha-D-glucan transport via diffusion (extracellular to periplasm) irreversible, EC 2.4.1.161
   1,4-alpha-D-glucan [extracellular space] → 1,4-alpha-D-glucan [periplasm]

2. 3-methylbutanoic acid transport via diffusion (extracellular to periplasm)
   3-Methylbutanoic acid [extracellular space] ⇌ 3-Methylbutanoic acid [periplasm]
   Genes: contig00019_17

3. L oxoproline transport via diffusion  extracellular
   5-Oxoproline [extracellular space] ⇌ 5-Oxoproline [periplasm]

4. Benzoate transport via diffusion (extracellular to periplasm)
   Benzoate [extracellular space] ⇌ Benzoate [periplasm]
   Genes: contig00019_17

5. Cromate transport via diffusion (extracellular to periplasm)
   Chromate [extracellular space] ⇌ Chromate [periplasm]
   Genes: contig00019_17

6. Guanine transport via diffusion (extracellular to periplasm)
   Guanine [extracellular space] ⇌ Guanine [periplasm]
   Genes: contig00019_17

7. L-cysteate transport via ABC system  (extracellular to periplasm)
   L-Cysteate [extracellular space] ⇌ L-Cysteate [periplasm]
   Genes: contig00019_17

8. Maltohexaose transport via diffusion (extracellular to periplasm) irreversible
   Maltohexaose [extracellular space] → Maltohexaose [periplasm]

9. Nitrogen exchange, diffusion (extra-organism to periplasm)
   Nitrogen [extracellular space] ⇌ Nitrogen [periplasm]
   Genes: contig00019_17

10. Oxalate:Formate antiporter (extracellular to periplasm)
   Oxalate [extracellular space] ⇌ Oxalate [periplasm]
   Genes: contig00019_17

11. Propanol transport via diffusion (extracellular to periplasm)
   1-Propanol [extracellular space] ⇌ 1-Propanol [periplasm]
   Genes: contig00019_17

12. Pentanoate transport via diffusion (extracellular to periplasm)
   Pentanoate [extracellular space] ⇌ Pentanoate [periplasm]
   Genes: contig00019_17

13. Toluene  outer membrane porin transport
   Toluene [extracellular space] ⇌ Toluene [periplasm]
   Genes: contig00019_17